1703345.0 (lanl/friendlyNets): Arginine and proline metabolism
Organism: Niastella vici
27 reactions and 27 genes.
The model file names no subsystems; reactions are grouped by the subsystem or pathway that their identifiers have in BiGG, VMH, KEGG or MetaCyc, so a group may be only a fragment of its pathway.

1. trans-4-Hydroxy-L-proline 2-epimerase, EC 5.1.1.8
   trans-4-Hydroxy-L-proline <-> cis-4-Hydroxy-D-proline  (cytosol)
   Genes: WP_081155205.1

2. 1-Pyrroline-4-hydroxy-2-carboxylate aminohydrolase (decyclizing), EC 3.5.4.22
   2,5-Dioxopentanoate + NH3 -> 1-Pyrroline-4-hydroxy-2-carboxylate + H2O + H+  (cytosol)
   Genes: WP_081146921.1

3. carbamoyl-phosphate:N2-succinyl-L-ornithine carbamoyltransferase, EC 2.1.3.11
   Carbamoylphosphate + N2-Succinyl-L-ornithine + H+ -> N-Succinyl-L-citrulline + Phosphate  (cytosol)
   Genes: WP_081146752.1

4. L-Arginine iminohydrolase, EC 3.5.3.6
   H2O + L-Arginine -> Citrulline + NH3  (cytosol)
   Genes: WP_081154908.1

5. N-acetyl-L-citrulline amidohydrolase, EC 3.5.1.16
   N-Acetyl-L-citrulline + H2O <-> Acetate + Citrulline  (cytosol)
   Genes: WP_081152273.1

6. N2-Acetyl-L-ornithine amidohydrolase, EC 3.5.1.14, 3.5.1.16
   N-Acetylornithine + H2O <-> Acetate + Ornithine  (cytosol)
   Genes: WP_081152273.1

7. L-Ornithine:2-oxo-acid aminotransferase, EC 2.6.1.13
   2-Oxoglutarate + Ornithine <-> L-Glutamate + L-Glutamate5-semialdehyde  (cytosol)
   Genes: WP_081147267.1

8. ATP:L-glutamate 5-phosphotransferase, EC 2.7.2.11
   L-Glutamate + ATP -> L-Glutamyl 5-phosphate + ADP  (cytosol)
   Genes: WP_081152078.1

9. L-glutamate-5-semialdehyde:NADP+ 5-oxidoreductase (phosphorylating), EC 1.2.1.41
   NADPH + H+ + L-Glutamyl 5-phosphate -> L-Glutamate5-semialdehyde + NADP + Phosphate  (cytosol)
   Genes: WP_081152081.1

10. L-Glutamate 5-semialdehyde:NAD+ oxidoreductase, EC 1.2.1.88, 1.5.1.12
   H2O + NAD + L-Glutamate5-semialdehyde -> NADH + L-Glutamate + 2 H+  (cytosol)
   Genes: WP_081148596.1

11. Acetyl-CoA:L-glutamate N-acetyltransferase, EC 2.3.1.1
   Acetyl-CoA + L-Glutamate -> N-Acetyl-L-glutamate + CoA + H+  (cytosol)
   Genes: WP_081145728.1 or WP_081154115.1 or WP_081153879.1 or WP_081149721.1 or WP_081144916.1 or WP_081154803.1

12. L-glutamate 5-semialdehyde dehydratase (spontaneous)
   L-Glutamate5-semialdehyde -> H2O + H+ + 1-Pyrroline-5-carboxylate  (cytosol)

13. L-Proline:NADP+ 5-oxidoreductase, EC 1.5.1.2
   NADP + L-Proline <-> 1-Pyrroline-5-carboxylate + NADPH + 2 H+  (cytosol)
   Genes: WP_081146096.1

14. L-Proline:NAD+ 5-oxidoreductase, EC 1.5.1.2
   NAD + L-Proline <-> NADH + 2 H+ + 1-Pyrroline-5-carboxylate  (cytosol)
   Genes: WP_081146096.1

15. Carbamoyl-phosphate:L-ornithine carbamoyltransferase, EC 2.1.3.3
   Ornithine + Carbamoylphosphate -> Phosphate + H+ + Citrulline  (cytosol)

16. 4-Guanidinobutanamide amidohydrolase, EC 3.5.1.4
   4-Guanidinobutanamide + H2O -> 4-Guanidinobutanoate + NH3  (cytosol)
   Genes: WP_173820240.1

17. L-arginine carboxy-lyase (agmatine-forming), EC 4.1.1.19
   L-Arginine + H+ -> Agmatine + CO2  (cytosol)
   Genes: WP_081148930.1

18. Agmatine amidinohydrolase, EC 3.5.3.11
   H2O + Agmatine -> Urea + Putrescine  (cytosol)
   Genes: WP_081156010.1

19. carboxyspermidine:NADP+ oxidoreductase, EC 1.5.1.-, 1.5.1.43
   NADPH + H+ + Putrescine + L-Aspartate4-semialdehyde -> H2O + NADP + (2S)-2-amino-5-[(3-aminopropyl)amino]pentanoate  (cytosol)

20. carboxyspermidine carboxy-lyase (spermidine-forming), EC 4.1.1.-, 4.1.1.96
   (2S)-2-amino-5-[(3-aminopropyl)amino]pentanoate + H+ -> CO2 + Spermidine  (cytosol)

21. Agmatine iminohydrolase, EC 3.5.3.12
   H2O + Agmatine -> NH3 + N-Carbamoylputrescine  (cytosol)
   Genes: WP_081147993.1

22. N-Carbamoylputrescine amidohydrolase, EC 3.5.1.53
   N-Carbamoylputrescine + H2O + 2 H+ -> Putrescine + CO2 + NH3  (cytosol)
   Genes: WP_081147992.1 or WP_173820240.1

23. L-Arginine amidinohydrolase, EC 3.5.3.1
   H2O + L-Arginine -> Ornithine + Urea  (cytosol)
   Genes: WP_081145520.1

24. 4-Aminobutyraldehyde:NAD+ oxidoreductase, EC 1.2.1.3
   4-Aminobutanal + H2O + NADP -> GABA + NADPH + 2 H+  (cytosol)
   Genes: WP_081145378.1 or WP_143773889.1

25. 4-aminobutanal:NAD+ 1-oxidoreductase, EC 1.2.1.-, 1.2.1.19, 1.2.1.3
   H2O + NAD + 4-Aminobutanal -> NADH + 2 H+ + GABA  (cytosol)
   Genes: WP_081145378.1 or WP_143773889.1

26. N-acetyl-L-glutamate-5-semialdehyde:NADP+ 5-oxidoreductase (phosphrylating), EC 1.2.1.38
   n-acetylglutamyl-phosphate + NADPH + H+ -> 2-Acetamido-5-oxopentanoate + NADP + Phosphate  (cytosol)
   Genes: WP_081146750.1

27. Urea-1-carboxylate amidohydrolase, EC 3.5.1.54
   Allophanate + H2O + 3 H+ -> 2 CO2 + 2 NH3  (cytosol)
   Genes: WP_081155923.1 and WP_081155922.1